Fatty acid biosynthesis in Agarivorans gilvus
Subsystem of KBase model GCF_001420915.1, a genome-scale metabolic model of Agarivorans gilvus. It holds 28 reactions and 14 genes.
The model file names no subsystems; reactions are grouped by the subsystem or pathway that their identifiers have in BiGG, VMH, KEGG or MetaCyc, so a group may be only a fragment of its pathway.

reaction | equation | compartment | EC | gene rule | PMID
rxn05353_c0: Butyryl-[acyl-carrier protein]:malonyl-CoA C-acyltransferase(decarboxylating, oxoacyl- and enoyl-reducing and thioester-hydrolysing) | NADPH + 2 H+ + But-2-enoyl-[acyl-carrier protein] -> NADP + Butyryl-ACP | cytosol | 1.3.1.10 | AR383_RS12325 | -
rxn05346_c0: butyryl-[acyl-carrier protein]:malonyl-[acyl-carrier-protein] C-acyltransferase (decarboxylating) | Butyryl-ACP + Malonyl-acyl-carrierprotein- -> CO2 + 3-Oxohexanoyl-[acp] + ACP | cytosol | 2.3.1.179, 2.3.1.180, 2.3.1.41 | (AR383_RS20160 and AR383_RS01560 and AR383_RS01540) or AR383_RS04405 | -
rxn05337_c0: (3R)-3-Hydroxyhexanoyl-[acyl-carrier-protein]:NADP+ oxidoreductase | NADP + D-3-Hydroxyhexanoyl-[acp] <-> NADPH + 3-Oxohexanoyl-[acp] | cytosol | 1.1.1.100, 2.3.1.85, 2.3.1.86 | AR383_RS01550 and AR383_RS02625 | -
rxn05458_c0: [Acyl-carrier-protein] acetyltransferase | CoA + H+ + hexadecanoyl-acp <-> Palmitoyl-CoA + ACP | cytosol | - | AR383_RS01545 | -
rxn05465_c0: Malonyl-CoA:[acyl-carrier-protein] S-malonyltransferase | H+ + Malonyl-CoA + ACP <-> CoA + Malonyl-acyl-carrierprotein- | cytosol | 2.3.1.39, 2.3.1.85, 2.3.1.86 | AR383_RS01545 | -
rxn05350_c0: hexanoyl-[acyl-carrier protein]:malonyl-[acyl-carrier-protein] C-acyltransferase (decarboxylating) | H+ + Hexanoyl-ACP + Malonyl-acyl-carrierprotein- -> CO2 + 3-oxooctanoyl-acp + ACP | cytosol | 2.3.1.179, 2.3.1.180, 2.3.1.41 | (AR383_RS20160 and AR383_RS01560 and AR383_RS01540) or AR383_RS04405 | -
rxn05341_c0: (3R)-3-Hydroxyoctanoyl-[acyl-carrier-protein]:NADP+ oxidoreductase | NADP + (R)-3-Hydroxyoctanoyl-[acyl-carrier protein] <-> NADPH + H+ + 3-oxooctanoyl-acp | cytosol | 1.1.1.100, 2.3.1.85, 2.3.1.86 | AR383_RS01550 and AR383_RS02625 | -
rxn05349_c0: acetyl-CoA:[acyl-carrier-protein] S-acetyltransferase | Acetyl-CoA + ACP <-> CoA + Acetyl-ACP | cytosol | 2.3.1.179, 2.3.1.180, 2.3.1.38 | AR383_RS20160 and AR383_RS01560 and AR383_RS01540 | -
rxn05347_c0: Acyl-[acyl-carrier-protein]:malonyl-[acyl-carrier-protein] C-acyltransferase (decarboxylating) | Malonyl-acyl-carrierprotein- + Acetyl-ACP -> CO2 + Acetoacetyl-ACP + ACP | cytosol | 2.3.1.179, 2.3.1.180, 2.3.1.41 | (AR383_RS20160 and AR383_RS01560 and AR383_RS01540) or AR383_RS04405 | -
rxn05339_c0: (3R)-3-Hydroxybutanoyl-[acyl-carrier protein]:NADP+ oxidoreductase | NADP + (R)-3-Hydroxybutanoyl-[acyl-carrier protein] <-> NADPH + Acetoacetyl-ACP | cytosol | 1.1.1.100, 2.3.1.85, 2.3.1.86 | AR383_RS01550 and AR383_RS02625 | -
rxn09436_c0: fatty-acyl-ACP synthase (n-C14:0ACP), mitochondrial | H2O + 2 NADP + CO2 + Myristoyl-ACP + ACP -> 2 NADPH + 2 H+ + Dodecanoyl-ACP + Malonyl-acyl-carrierprotein- | cytosol | - | - | -
rxn05345_c0: dodecanoyl-[acyl-carrier-protein]:malonyl-[acyl-carrier-protein] C-acyltransferase (decarboxylating) | Dodecanoyl-ACP + Malonyl-acyl-carrierprotein- -> CO2 + 3-oxotetradecanoyl-acp + ACP | cytosol | 2.3.1.179, 2.3.1.180, 2.3.1.41 | (AR383_RS20160 and AR383_RS01560 and AR383_RS01540) or AR383_RS04405 | -
rxn05342_c0: (3R)-3-Hydroxytetradecanoyl-[acyl-carrier-protein]:NADP+ oxidoreductase | NADP + HMA <-> NADPH + 3-oxotetradecanoyl-acp | cytosol | 1.1.1.100, 2.3.1.85, 2.3.1.86 | AR383_RS01550 and AR383_RS02625 | -
rxn05348_c0: Decanoyl-[acyl-carrier protein]:malonyl-[acyl-carrier-protein] C-acyltransferase (decarboxylating) | Decanoyl-ACP + Malonyl-acyl-carrierprotein- -> CO2 + 3-oxododecanoyl-acp + ACP | cytosol | 2.3.1.179, 2.3.1.180, 2.3.1.41 | (AR383_RS20160 and AR383_RS01560 and AR383_RS01540) or AR383_RS04405 | -
rxn05340_c0: (3R)-3-Hydroxydodecanoyl-[acyl-carrier-protein]:NADP+ oxidoreductase | NADP + D-3-Hydroxydodecanoyl-[acp] <-> NADPH + 3-oxododecanoyl-acp | cytosol | 1.1.1.100, 2.3.1.85, 2.3.1.86 | AR383_RS01550 and AR383_RS02625 | -
rxn05344_c0: Tetradecanoyl-[acyl-carrier protein]:malonyl-[acyl-carrier-protein] C-acyltransferase (decarboxylating) | Myristoyl-ACP + Malonyl-acyl-carrierprotein- -> CO2 + 3-oxohexadecanoyl-acp + ACP | cytosol | 2.3.1.179, 2.3.1.180, 2.3.1.41 | (AR383_RS20160 and AR383_RS01560 and AR383_RS01540) or AR383_RS04405 | -
rxn05336_c0: (3R)-3-Hydroxypalmitoyl-[acyl-carrier-protein]:NADP+ oxidoreductase | NADP + R-3-hydroxypalmitoyl-acyl-carrierprotein- <-> NADPH + 3-oxohexadecanoyl-acp | cytosol | 1.1.1.100, 2.3.1.85, 2.3.1.86 | AR383_RS01550 and AR383_RS02625 | -
rxn05343_c0: Octanoyl-[acyl-carrier protein]:malonyl-[acyl-carrier-protein] C-acyltransferase (decarboxylating) | Octanoyl-ACP + Malonyl-acyl-carrierprotein- -> CO2 + 3-oxodecanoyl-acp + ACP | cytosol | 2.3.1.179, 2.3.1.180, 2.3.1.41 | (AR383_RS20160 and AR383_RS01560 and AR383_RS01540) or AR383_RS04405 | -
rxn05338_c0: (3R)-3-Hydroxydecanoyl-[acyl-carrier-protein]:NADP+ oxidoreductase | NADP + (R)-3-Hydroxydecanoyl-[acyl-carrier protein] <-> NADPH + H+ + 3-oxodecanoyl-acp | cytosol | 1.1.1.100, 2.3.1.85, 2.3.1.86 | AR383_RS01550 and AR383_RS02625 | -
rxn06672_c0: biotin-carboxyl-carrier-protein:carbon-dioxide ligase (ADP-forming) | ATP + H2CO3 + Holo-[carboxylase] <-> ADP + Phosphate + H+ + Carboxybiotin-carboxyl-carrier protein | cytosol | 6.3.4.14 | AR383_RS15645 and AR383_RS15640 | -
rxn05351_c0: Tetradecanoyl-[acyl-carrier protein]:malonyl-CoA C-acyltransferase(decarboxylating, oxoacyl- and enoyl-reducing and thioester-hydrolysing) | NADPH + 2 H+ + (2E)-Tetradecenoyl-[acp] -> NADP + Myristoyl-ACP | cytosol | 1.3.1.10, 2.3.1.85 | AR383_RS12325 | -
rxn05356_c0: Decanoyl-[acyl-carrier protein]:malonyl-CoA C-acyltransferase(decarboxylating, oxoacyl- and enoyl-reducing and thioester-hydrolysing) | NADPH + 2 H+ + (2E)-Decenoyl-[acp] -> NADP + Decanoyl-ACP | cytosol | 1.3.1.10, 2.3.1.85 | AR383_RS12325 | -
rxn09450_c0: fatty-acid--CoA ligase (hexadecenoate), peroxisomal | ATP + CoA + hexadecenoate -> PPi + AMP + Hexadecenoyl-CoA | cytosol | - | AR383_RS04910 and AR383_RS03680 and AR383_RS02350 and AR383_RS12530 | -
rxn05357_c0: Hexanoyl-[acyl-carrier protein]:oxoacyl- and enoyl-reducing and thioester-hydrolysing) | NADPH + H+ + (2E)-Hexenoyl-[acp] -> NADP + Hexanoyl-ACP | cytosol | 1.3.1.10, 1.3.1.39, 2.3.1.85 | AR383_RS12325 | -
rxn00947_c0: Palmitate:CoA ligase (AMP-forming) | ATP + CoA + Palmitate -> PPi + AMP + H+ + Palmitoyl-CoA | cytosol | 6.2.1.3 | AR383_RS04910 and AR383_RS03680 and AR383_RS12530 and AR383_RS02350 | -
rxn05354_c0: Hexadecanoyl-[acyl-carrier protein:malonyl-CoA C-acyltransferase(decarboxylating, oxoacyl- and enoyl-reducing and thioester-hydrolysing) | NADPH + H+ + (2E)-Hexadecenoyl-[acp] -> NADP + hexadecanoyl-acp | cytosol | 1.3.1.10, 2.3.1.85 | AR383_RS12325 | -
rxn05355_c0: Dodecanoyl-[acyl-carrier protein]: malonyl-CoA C-acyltransferase(decarboxylating, oxoacyl- and enoyl-reducing and thioester-hydrolysing) | NADPH + 2 H+ + (2E)-Dodecenoyl-[acp] -> NADP + Dodecanoyl-ACP | cytosol | 1.3.1.10, 1.3.1.39, 2.3.1.85 | AR383_RS12325 | -
rxn05352_c0: Octanoyl-[acyl-carrier protein]:malonyl-CoA C-acyltransferase(decarboxylating, oxoacyl- and enoyl-reducing and thioester-hydrolysing) | NADPH + H+ + (2E)-Octenoyl-[acp] -> NADP + Octanoyl-ACP | cytosol | 1.3.1.10, 1.3.1.39, 2.3.1.85 | AR383_RS12325 | -

Genes: AR383_RS12325, AR383_RS20160, AR383_RS01560, AR383_RS01540, AR383_RS04405, AR383_RS15645, AR383_RS15640, AR383_RS01545, AR383_RS01550, AR383_RS02625, AR383_RS04910, AR383_RS03680, AR383_RS02350, AR383_RS12530